Histidine metabolism in Listeria monocytogenes serotype 1/2a str. 02-5993
Subsystem of 1196180.3 (emmamglass/PATHGENN), a genome-scale metabolic model of Listeria monocytogenes serotype 1/2a str. 02-5993. It holds 11 reactions and 13 genes.
The model file names no subsystems; reactions are grouped by the subsystem or pathway that their identifiers have in BiGG, VMH, KEGG or MetaCyc, so a group may be only a fragment of its pathway.
Identifiers like lmo:lmo0568 are KEGG genes, often of other species, which seem to stand in for this genome's matching genes.

- PRPP + ATP → Phosphoribosyl-ATP + PPi + H+ in the cytosol. Phosphoribosyladenosine Triphosphate:Pyrophosphate Phosphoribosyltransferase (EC 2.4.2.17), encoded by lmo:lmo0568 or lmn:LM5578_0597.
- H2O + Phosphoribosyl-ATP → Phosphoribosyl-AMP + PPi + 2 H+ in the cytosol. Phosphoribosyl-Atp Pyrophosphatase (EC 3.6.1.31), encoded by lmo:lmo0561.
- H2O + Phosphoribosyl-AMP ⇌ phosphoribosylformiminoaicar-phosphate in the cytosol. 1-(5-phospho-D-ribosyl)-AMP 1,6-hydrolase (EC 3.5.4.19), encoded by lmo:lmo0562.
- phosphoribosylformiminoaicar-phosphate ⇌ phosphoribulosylformimino-AICAR-phosphate in the cytosol. 1-(5-Phosphoribosyl)-5-[(5-Phosphoribosylamino)Methylideneamino]Imidazole-4-Carboxamide Ketol-Isomerase (EC 5.3.1.16), encoded by cbae:COR50_10460 or lmo:lmo0564.
- L-Glutamine + phosphoribulosylformimino-AICAR-phosphate → L-Glutamate + H+ + D-erythro-imidazol-glycerol-phosphate + AICAR in the cytosol. GLUTAMIDOTRANS-RXN (EC 2.4.2.-, 4.1.3.-, 4.3.2.10), encoded by lmo:lmo0565 or lmn:LM5578_0591.
- imidazole acetol-phosphate + L-Glutamate ⇌ L-histidinol-phosphate + 2-Oxoglutarate in the cytosol. 5-Amino-2-oxopentanoate:2-oxoglutarate aminotransferase (EC 2.6.1.9), encoded by lmn:LM5578_2126.
- H2O + L-histidinol-phosphate → Phosphate + L-Histidinol in the cytosol. HISTIDPHOS-RXN (EC 3.1.3.15), encoded by lmo:lmo0570.
- L-Histidinol + NAD ⇌ NADH + H+ + L-Histidinal in the cytosol. Histidinol dehydrogenase (EC 1.1.1.23), encoded by lmo:lmo0567.
- L-Histidinal + H2O + NAD ⇌ L-Histidine + NADH + 2 H+ in the cytosol. Histidinal dehydrogenase (EC 1.1.1.23), encoded by lmo:lmo0567.
- D-erythro-imidazol-glycerol-phosphate → H2O + imidazole acetol-phosphate in the cytosol. D-erythro-1-(Imidazol-4-yl)glycerol 3-phosphate hydro-lyase (EC 4.2.1.19), encoded by lmo:lmo0566.
- 4-Imidazolone-5-propanoate + H2O → N-Formimino-L-glutamate in the cytosol. 4-imidazolone-5-propanoate amidohydrolase (EC 3.5.2.7), encoded by eoc:CE10_0721.

Genes: lmo:lmo0568, lmn:LM5578_0597, cbae:COR50_10460, lmo:lmo0564, eoc:CE10_0721, lmn:LM5578_2126, lmo:lmo0566, lmo:lmo0561, lmo:lmo0567, lmo:lmo0562, lmo:lmo0565, lmn:LM5578_0591, lmo:lmo0570